AGORA2 Ruminococcus albus 7: CoA synthesis
Organism: Ruminococcus albus 7
12 reactions and 11 genes.

- apoprotein + Coenzyme A -> acyl carrier protein + proton + adenosine 3,5-bismonophosphate(4-) in the cytosol. acyl-carrier protein synthase (EC 2.7.8.7), encoded by g.242552.CDS.1709 or g.242552.CDS.1880. MetaNetX MNXR81542.
- ATP + pantetheine <-> ADP + proton + Pantetheine 4-phosphate in the cytosol. ATP:Pantothenate 4-Phosphotransferase (EC 2.7.1.33), encoded by 697329.1.2063_9.peg. MetaNetX MNXR5843.
- ATP + proton + Pantetheine 4-phosphate -> Dephospho-CoA + Diphosphate in the cytosol. Phosphopantetheine Adenylyltransferase (Ec 2.7.7.3), encoded by 697329.1.399_15.peg. MetaNetX MNXR4514.
- ATP + Dephospho-CoA -> ADP + Coenzyme A + proton in the cytosol. Dephospho Coenzyme A Kinase (EC 2.7.1.24), encoded by 697329.1.666_12.peg. Rhea 18248; KEGG R00130; MetaNetX MNXR97762.
- 2-Dehydropantoate <-> 3-methyl-2-oxobutanoate + formaldehyde in the cytosol. 2 dehydropantoate formaldehyde lyase 3 methyl 2 oxobutanoate forming, encoded by g.242552.CDS.104. MetaNetX MNXR7147.
- 3-methyl-2-oxobutanoate + Water + 5,10-Methylenetetrahydrofolate -> 2-Dehydropantoate + 5,6,7,8-Tetrahydrofolate in the cytosol. 3-methyl-2-oxobutanoate hydroxymethyltransferase (EC 2.1.2.11), encoded by 697329.1.3302.peg. MetaNetX MNXR3626.
- 2-Dehydropantoate + proton + Nicotinamide adenine dinucleotide phosphate - reduced <-> Nicotinamide adenine dinucleotide phosphate + (R)-Pantoate in the cytosol. 2 dehydropantoate 2 reductase (EC 1.1.1.169), encoded by g.242552.CDS.3599. MetaNetX MNXR1788.
- beta-alanine + ATP + (R)-Pantoate -> AMP + proton + (R)-Pantothenate + Diphosphate in the cytosol. pantothenate synthase (EC 6.3.2.1), encoded by 697329.1.3303.peg. MetaNetX MNXR4088.
- ATP + (R)-Pantothenate -> D-4-Phosphopantothenate + ADP + proton in the cytosol. Pantothenate Kinase (EC 2.7.1.33), encoded by 697329.1.2063_9.peg. Rhea 16376; KEGG R03018; MetaNetX MNXR103050.
- D-4-Phosphopantothenate + ATP + L-cysteine -> N-((R)-4-Phosphopantothenoyl)-L-cysteine + AMP + proton + Diphosphate in the cytosol. Phosphopantothenate-Cysteine Ligase (EC 6.3.2.-, 6.3.2.5), encoded by 697329.5.peg.1998. Rhea 25159; KEGG R04230; MetaNetX MNXR103120.
- N-((R)-4-Phosphopantothenoyl)-L-cysteine + proton -> Carbon dioxide + Pantetheine 4-phosphate in the cytosol. Phosphopantothenoylcysteine Decarboxylase (EC 4.1.1.36), encoded by 697329.1.1751.peg. Rhea 16796; KEGG R03269; MetaNetX MNXR103098.
- D-4-Phosphopantothenate + CTP + L-cysteine -> N-((R)-4-Phosphopantothenoyl)-L-cysteine + CMP + proton + Diphosphate in the cytosol. (R)-4-Phosphopantothenate:L-Cysteine Ligase Ec:6.3.2.5, encoded by 697329.1.1751.peg. MetaNetX MNXR4400.